Reactions with no subsystem in Corynebacterium pseudodiphtheriticum DSM 44287
Subsystem of EMBL GEMs Corynebacterium pseudodiphtheriticum DSM 44287, a genome-scale metabolic model of Corynebacterium pseudodiphtheriticum DSM 44287. It holds 17 reactions and 6 genes.

reaction | equation | compartment | EC | gene rule | PMID
FLDO: NAD(P)H-flavin oxidoreductase | Reduced FMN + NADP+ => FMN + H+ + NADPH | cytosol | 1.5.1.39 | - | -
HACD1_2: 3 hydroxyacyl CoA dehydrogenase  acetoacetyl CoA | Acetoacetyl-CoA + H+ + NADH <=> NAD+ + S 3 Hydroxybutyryl CoA | cytosol | - | WP_023018264.1 | -
ECOAH1_2: 3 hydroxyacyl CoA dehydratase  3 hydroxybutanoyl CoA | S 3 Hydroxybutyryl CoA <=> Crotonoyl-CoA + H2O | cytosol | - | - | -
HOPNTAL3 | 4-Hydroxy-2-oxopentanoate => Acetaldehyde + Pyruvate | cytosol | 4.1.3.39 | - | -
KARA1i: Acetohydroxy acid isomeroreductase | (S)-2-Acetolactate + H+ + NADPH => (R)-2,3-Dihydroxy-3-methylbutanoate + NADP+ | cytosol | 1.1.1.86 | WP_027017765.1 | -
KAT2: 3-ketoacyl-CoA thiolase | 3-Oxohexanoyl-CoA + CoA => Acetyl-CoA + Butanoyl-CoA | cytosol | 2.3.1.9 | WP_027017382.1 | -
KAT3: 3-ketoacyl-CoA thiolase | 3-Oxooctanoyl-CoA + CoA => Acetyl-CoA + Hexanoyl-CoA (n-C6:0CoA) | cytosol | 2.3.1.9 | WP_027017382.1 | -
KAT4: 3-ketoacyl-CoA thiolase | 3-Oxodecanoyl-CoA + CoA => Acetyl-CoA + Octanoyl-CoA (n-C8:0CoA) | cytosol | 2.3.1.9 | WP_027017382.1 | -
KAT5: 3-ketoacyl-CoA thiolase | 3-Oxododecanoyl-CoA + CoA => Acetyl-CoA + Decanoyl-CoA (n-C10:0CoA) | cytosol | 2.3.1.9 | WP_027017382.1 | -
KAT6: 3-ketoacyl-CoA thiolase | 3-Oxotetradecanoyl-CoA + CoA => Acetyl-CoA + Dodecanoyl-CoA (n-C12:0CoA) | cytosol | 2.3.1.9 | WP_027017382.1 | -
KAT7: 3-ketoacyl-CoA thiolase | 3-Oxohexadecanoyl-CoA + CoA => Acetyl-CoA + Tetradecanoyl-CoA (n-C14:0CoA) | cytosol | 2.3.1.9 | WP_027017382.1 | -
NCTPPRT: Nicotinate phosphoribosyltransferase | Nicotinate D-ribonucleotide + Diphosphate <=> H+ + Nicotinate + 5-Phospho-alpha-D-ribose 1-diphosphate | cytosol | - | WP_023018331.1 | -
PGAMTi: Phosphoglucosamine mutase | D-Glucosamine 6-phosphate => D-Glucosamine 1-phosphate | cytosol | 5.4.2.10 | - | -
PGM_1: Phosphoglycerate mutase | 3-Phospho-D-glycerate <=> D-Glycerate 2-phosphate | cytosol | 5.4.2.12 | WP_021353618.1 | -
PPGKr | D-Glucose 6-phosphate + H2O => D-Glucose + Phosphate | cytosol | 3.1.3.9 | WP_027017900.1 | -
SCYSSL_1: SCYSSL | 2 Reduced glutathione + S-Sulfo-L-cysteine <=> L-Cysteine + Oxidized glutathione + H+ + Sulfite | cytosol | - | - | -
Growth: Biomass reaction | 0.000215957 10-Formyltetrahydrofolate + 0.497466 L-Alanine + 0.000215957 S-Adenosyl-L-methionine + 0.286451 L-Arginine + 0.233442 L-Asparagine + 0.233442 L-Aspartate + 52.4155 ATP + 0.00504062 Calcium + 0.00504062 Chloride + 0.000557809 CoA + 9.68419e-05 Co2+ + 0.129292 CTP + 0.000686609 Cu2+ + 0.0886878 L-Cysteine + 0.0253397 DATP + 0.0261638 DCTP + 0.0261638 DGTP + 0.0253397 DTTP + 0.000215957 FAD + 0.00650293 Fe2+ + 0.00756142 Fe3+ + 0.254849 L-Glutamine + 0.254849 L-Glutamate + 0.59329 Glycine + 0.208303 GTP + 47.0666 H2O + 0.0917461 L-Histidine + 0.281354 L-Isoleucine + 0.189029 Potassium + 0.436303 L-Leucine + 0.332324 L-Lysine + 0.148832 L-Methionine + 0.00840103 Magnesium + 0.000215957 5,10-Methylenetetrahydrofolate + 0.000669178 Mn2+ + 9.68419e-05 Menaquinol 8 + 0.00177318 NAD+ + 0.000432883 NADP+ + 0.179414 L-Phenylalanine + 0.214074 L-Proline + 0.000215957 Pyridoxal 5'-phosphate + 0.000215957 Riboflavin + 0.208977 L-Serine + 0.004201 Sulfate + 0.000215957 5,6,7,8-Tetrahydrofolate + 0.000215957 Thiamine diphosphate + 0.245675 L-Threonine + 0.0550478 L-Tryptophan + 0.133541 L-Tyrosine + 0.0968419 Undecaprenyl-diphospho-N-acetylmuramoyl-(N-acetylglucosamine)-L-ala-D-glu-meso-2,6-diaminopimeloyl-D-ala-D-ala + 0.139553 UTP + 0.409798 L-Valine + 0.000330231 Zinc => 52.2462 ADP + 52.2462 H+ + 52.242 Phosphate + 0.749462 Diphosphate | cytosol | - | - | -

Genes: WP_023018264.1, WP_027017765.1, WP_027017382.1, WP_023018331.1, WP_021353618.1, WP_027017900.1